One subsystem of 1261064.4 (emmamglass/bacterialvaginosis_interactions), a genome-scale metabolic model of Gardnerella vaginalis JCP8066: 15 reactions and 17 genes.
The model file names no subsystems; reactions are grouped by the subsystem or pathway that their identifiers have in BiGG, VMH, KEGG or MetaCyc, so a group may be only a fragment of its pathway.
Gene identifiers with a prefix, such as gvg:HMPREF0421_20456, appear to be sequence matches in KEGG and can belong to other species.

1. L-Serine hydro-lyase (deaminating), EC 4.3.1.17
   L-Serine <-> Dehydroalanine + H2O  (cytosol)
   Genes: gvg:HMPREF0421_20456

2. 5'-methylthioadenosine nucleosidase, EC 3.2.2.16, 3.2.2.9
   5-Methylthioadenosine + H2O <-> 5-Methylthio-D-ribose + Adenine  (cytosol)
   Genes: gvg:HMPREF0421_20379 or gvh:HMPREF9231_1204

3. S-Adenosyl-L-homocysteine homocysteinylribohydrolase, EC 3.2.2.9
   H2O + S-Adenosyl-homocysteine <-> S-Ribosylhomocysteine + Adenine  (cytosol)
   Genes: gvg:HMPREF0421_20379 or gvh:HMPREF9231_1204

4. S-(5-deoxy-D-ribos-5-yl)-L-homocysteine homocysteine-lyase[(4S)-4,5-dihydroxypentan-2,3-dione-forming], EC 4.4.1.21
   S-Ribosylhomocysteine -> N-(3-Oxododecanoyl)homoserine lactone + Homocysteine  (cytosol)
   Genes: gvg:HMPREF0421_20913

5. ADENOSYLHOMOCYSTEINASE-RXN, EC 3.3.1.1
   S-Adenosyl-homocysteine + H2O <-> Homocysteine + Adenosine  (cytosol)
   Genes: gvh:HMPREF9231_1173

6. 5-Methyltetrahydropteroyltriglutamate---Homocysteine S-Methyltransferase, EC 2.1.1.14
   5-Methyltetrahydropteroyltri-L-glutamate + Homocysteine -> Tetrahydropteroyltri-L-glutamate + L-Methionine  (cytosol)
   Genes: gvh:HMPREF9231_0819

7. Methionine Adenosyltransferase, EC 2.5.1.6
   H2O + ATP + L-Methionine -> Phosphate + PPi + S-Adenosyl-L-methionine + H+  (cytosol)
   Genes: gvh:HMPREF9231_0802

8. DNA (cytosine-5-)-methyltransferase, EC 2.1.1.37
   DNA cytosine + S-Adenosyl-L-methionine <-> DNA 5-methylcytosine + S-Adenosyl-homocysteine + H+  (cytosol)
   Genes: plh:VT85_23895 or cure:CUREO_1163

9. 5-Methyltetrahydrofolate:L-homocysteine S-methyltransferase, EC 2.1.1.13
   Homocysteine + 5-Methyltetrahydrofolate <-> L-Methionine + Tetrahydrofolate  (cytosol)
   Genes: daa:AKL17_2636

10. Serine Acetyltransferase, EC 2.3.1.30
   Acetyl-CoA + L-Serine <-> O-Acetyl-L-serine + CoA  (cytosol)
   Genes: gvg:HMPREF0421_21032 or mpl:Mpal_1220

11. Cysteine Synthase, EC 2.5.1.47, 2.5.1.65
   H2S + O-Acetyl-L-serine -> Acetate + L-Cysteine  (cytosol)
   Genes: pfla:Pflav_073950 or gvg:HMPREF0421_21031

12. CGT, EC 2.6.1.1, 2.6.1.3
   L-Glutamate + Mercaptopyruvate <-> 2-Oxoglutarate + L-Cysteine  (cytosol)
   Genes: gvg:HMPREF0421_20325

13. L-Cysteate:2-oxoglutarate aminotransferase, EC 2.6.1.1
   L-Cysteate + 2-Oxoglutarate <-> 3-Sulfopyruvate + L-Glutamate  (cytosol)
   Genes: gvg:HMPREF0421_20325

14. 3-Sulfino-L-Alanine:2-Oxoglutarate Aminotransferase, EC 2.6.1.1
   3-Sulfinoalanine + 2-Oxoglutarate <-> 3-Sulfinopyruvate + L-Glutamate  (cytosol)
   Genes: gvg:HMPREF0421_20325

15. 3-Mercaptolactate:NAD+ oxidoreductase, EC 1.1.1.27
   3-Mercaptolactate + NAD <-> Mercaptopyruvate + NADH + H+  (cytosol)
   Genes: gvg:HMPREF0421_20527 or gva:HMPREF0424_0663

Genes: gvg:HMPREF0421_20456, gvh:HMPREF9231_1173, gvg:HMPREF0421_20379, gvh:HMPREF9231_1204, gvg:HMPREF0421_21032, mpl:Mpal_1220, gvg:HMPREF0421_20527, gva:HMPREF0424_0663, plh:VT85_23895, cure:CUREO_1163, pfla:Pflav_073950, gvg:HMPREF0421_21031, gvg:HMPREF0421_20913, gvg:HMPREF0421_20325, gvh:HMPREF9231_0819, gvh:HMPREF9231_0802, daa:AKL17_2636

Subsystem: Cysteine and methionine metabolism